Path2Models BMID000000141597: Reactions with no subsystem (part 4 of 4)
Organism: Streptococcus parauberis (strain KCTC 11537)
595 reactions and 303 genes.

- H(+) + a peptidoglycan with D,D cross-link (E. faecium) + 4 D-alanine zwitterion + Undecaprenyl diphosphate <-> 2 a peptidoglycan dimer (E. faeciums) + 3 H2O in the intracellular. MNXR62358_i (EC 3.4.16.4), encoded by MetaCyc_GHCN_228_MONOMER or MetaCyc_GHCN_1463_MONOMER or MetaCyc_GHCN_1464_MONOMER or MetaCyc_GHCN_1465_MONOMER.
- H(+) + a peptidoglycan dimer (E. faeciums) + Undecaprenyl diphosphate <-> 2 N-acetylmuramoyl-L-alanyl-D-isoglutaminyl-N-(β-D-asparaginyl)-L-lysyl-D-alanyl-D-alanine-diphosphoundecaprenyl-N-acetylglucosamine in the intracellular. MNXR62357_i (EC 2.4.1.129), no gene assigned.
- D-alanine zwitterion + a N-acetylglucosamine--N-acetylmuramyl-(tetrapeptide) pyrophosphoryl-undecaprenol <-> a lipid II + H2O in the intracellular. MNXR19851_i (EC 3.4.16.4), encoded by MetaCyc_GHCN_228_MONOMER or MetaCyc_GHCN_1463_MONOMER or MetaCyc_GHCN_1464_MONOMER or MetaCyc_GHCN_1465_MONOMER.
- D-alanine zwitterion + UDP-N-acetylmuramoyl-L-alanyl-γ-D-glutamyl-L-lysyl-D-alanine <-> UDP-N-acetylmuramoyl-L-alanyl-gamma-D-glutamyl-L-lysyl-D-alanyl-D-alanine(3-) + H2O in the intracellular. MNXR35070_i (EC 3.4.17.14), encoded by MetaCyc_GHCN_228_MONOMER or MetaCyc_GHCN_1463_MONOMER or MetaCyc_GHCN_1464_MONOMER or MetaCyc_GHCN_1465_MONOMER.
- H(+) + UDP-N-acetylmuramoyl-L-alanyl-gamma-D-glutamyl-L-lysyl-D-alanyl-D-alanine(3-) + ADP + phosphate <-> ATP + D-alanyl-D-alanine + UDP-N-acetylmuramoyl-L-alanyl-D-gamma-glutamyl-L-lysine(3-) in the intracellular. MNXR26369_i (EC 6.3.2.10), encoded by MetaCyc_GHCN_1127_MONOMER.
- 4 H2O + 2 a peptidoglycan dimer (mycobacteria) <-> H(+) + a peptidoglycan with D,D cross-links (mycobacteria) + 4 D-alanine zwitterion + ω, mono-trans,octa-cis-decaprenyl diphosphate in the intracellular. MNXR21182_i, no gene assigned.
- H(+) + ω, mono-trans,octa-cis-decaprenyl diphosphate + a peptidoglycan dimer (mycobacteria) <-> 2 N-acetylglucosamine--N-acetylmuramyl-(pentapeptide) pyrophosphoryl-decaprenol in the intracellular. MNXR21372_i (EC 2.4.1.-), no gene assigned.
- 4 H2O + 2 a peptidoglycan dimer (mycobacteria) <-> H(+) + a peptidoglycan with L,D cross-links (mycobacteria) + 4 D-alanine zwitterion + ω, mono-trans,octa-cis-decaprenyl diphosphate in the intracellular. MNXR21181_i, no gene assigned.
- H(+) + a peptidoglycan tetramer with L,D cross-links (L-lys-D-Asn-L-Lys) + 4 D-alanine zwitterion + Undecaprenyl diphosphate <-> 2 a peptidoglycan dimer (tetrapeptide) + 3 H2O in the intracellular. MNXR62356_i (EC 3.4.16.-), no gene assigned.
- H(+) + a peptidoglycan dimer (meso-diaminopimelate containing) + Undecaprenyl diphosphate <-> 2 N-acetylmuramoyl-L-alanyl-D-glutamyl-meso-2,6-diaminopimelyl-D-alanyl-D-alanine-diphosphoundecaprenyl-N-acetylglucosamine in the intracellular. MNXR63920_i (EC 2.4.1.129), encoded by MetaCyc_GHCN_307_MONOMER.
- 2 a biotinylated [BCCP monomer] <-> a biotinylated [BCCP dimer] in the intracellular. MNXR22800_i, no gene assigned.
- H(+) + isobutyryl-CoA + FAD <-> H(+) + FADH2 + methylacrylyl-CoA in the intracellular. MNXR62024_i (EC 1.3.8.-), encoded by MetaCyc_GHCN_1065_MONOMER.
- H2O + methylacrylyl-CoA <-> 3-hydroxy-2-methylpropanoyl-CoA(4-) in the intracellular. MNXR62029_i (EC 4.2.1.17), encoded by MetaCyc_GHCN_234_MONOMER.
- H(+) + CoA + 3-hydroxy-2-isobutyrate <-> 3-hydroxy-2-methylpropanoyl-CoA(4-) + H2O in the intracellular. 3-Hydroxy-2-methylpropanoyl-CoA hydrolase (EC 3.1.2.4), encoded by MetaCyc_GHCN_1894_MONOMER.
- a quinone + (S)-malate <-> a quinol + oxaloacetate in the intracellular. MNXR37177_i (EC 1.1.5.4), encoded by MetaCyc_GHCN_1596_MONOMER.
- an MDO-6-(glycerophospho)-D-glucose + 1,2-diacyl-sn-glycerol <-> an MDO-O-glucose + sn-glycerol 3-phosphate(2-) in the intracellular. MNXR62064_i (EC 2.7.8.20), encoded by MetaCyc_GHCN_563_MONOMER.
- an MDO-6-(glycerophospho)-D-glucose + an MDO-O-glucose <-> an MDO-6-(glycerophospho)-D-glucose + an MDO-O-glucose in the intracellular. MNXR20623_i (EC 2.7.8.21), encoded by MetaCyc_GHCN_563_MONOMER.
- sn-glycerol 1-phosphate(2-) + a diacylglycerol prolipoprotein <-> a prolipoprotein + sn-glycerol 3-phosphate(2-) in the intracellular. MNXR63856_i, encoded by MetaCyc_GHCN_414_MONOMER.
- (6R)-5,10-methylenetetrahydrofolate + H2O <-> formaldehyde + (6S)-5,6,7,8-tetrahydrofolate in the intracellular. R09093, no gene assigned.
- (6S)-5,6,7,8-tetrahydrofolate + N-formylmethionyl-tRNA(fMet) <-> 10-formyltetrahydrofolate(2-) + L-methionyl-tRNA(fMet) in the intracellular. MNXR62026_i (EC 2.1.2.9), encoded by MetaCyc_GHCN_1291_MONOMER.
- H2O + cis-aconitate(3-) <-> D-threo-isocitrate(3-) in the intracellular. MNXR444_i (EC 4.2.1.3), no gene assigned.
- H(+) + ascorbate + L-dehydroascorbate <-> 2 Ascorbate radical in the intracellular. MNXR57496_i (EC 1.11.1.11), no gene assigned.
- 2 H2O + 2 Ascorbate radical <-> 2 H(+) + 2 ascorbate + hydrogen peroxide in the intracellular. MNXR56782_i (EC 1.11.1.11), no gene assigned.
- H(+) + 2 ascorbate + hydrogen peroxide <-> ascorbate + 2 H2O + L-dehydroascorbate in the intracellular. MNXR22154_i (EC 1.11.1.11), no gene assigned.
- H(+) + H2O + L-dehydroascorbate <-> dehydroascorbate (bicyclic form) in the intracellular. MNXR22392_i, no gene assigned.
- 3 H(+) + cyclic-2,3-O-oxalyl-L-threonate <-> dehydroascorbate (bicyclic form) in the intracellular. MNXR22397_i, no gene assigned.
- 3 H(+) + L-threonate + oxalate(2-) <-> hydrogen peroxide + dehydroascorbate (bicyclic form) in the intracellular. MNXR22393_i, no gene assigned.
- H(+) + 2,3-diketogulonate <-> dehydroascorbate (bicyclic form) in the intracellular. MNXR22391_i, no gene assigned.
- H(+) + N(2)-formyl-N(1)-(5-phospho-D-ribosyl)glycinamide(2-) + ADP + phosphate <-> ATP + formate + N(1)-(5-phospho-D-ribosyl)glycinamide(1-) in the intracellular. glycinamide ribonucleotide transformylase (EC 2.1.2.-), encoded by MetaCyc_GHCN_46_MONOMER.
- H2O + formyl-isoglutamine <-> formate + L-isoglutamine in the intracellular. MNXR22864_i, no gene assigned.
- H2O + formyl-L-methionyl peptide <-> H(+) + formate + methionyl peptide in the intracellular. Formyl-L-methionyl peptide amidohydrolase (EC 3.5.1.88), encoded by MetaCyc_GHCN_630_MONOMER or MetaCyc_GHCN_1540_MONOMER.
- ADP + an N10-formyl-tetrahydrofolate + phosphate <-> a tetrahydrofolate-glutamate + ATP + formate in the intracellular. MNXR22734_i (EC 6.3.4.3), encoded by MetaCyc_GHCN_427_MONOMER or MetaCyc_GHCN_812_MONOMER.
- H2O + GTP <-> H(+) + formate + 7,8-dihydroneopterin 3'-triphosphate(4-) in the intracellular. GTP 7,8-8,9-dihydrolase (EC 3.5.4.16), encoded by MetaCyc_GHCN_663_MONOMER.
- a tetrahydrofolate-glutamate + ATP + L-glutamate <-> a tetrahydrofolate-glutamate + ADP + phosphate in the intracellular. MNXR37108_i (EC 6.3.2.17), no gene assigned.
- GlcNAc-1,6-anhMurNAc-L-Ala-γ-D-Glu-DAP-D-Ala + H2O <-> N-acetyl-β-D-glucosamine(anhydrous)-N-acetylmuramate + L-alanyl-gamma-D-glutamyl-meso-diaminopimelate-D-alanine in the intracellular. MNXR24228_i (EC 3.5.1.28), encoded by MetaCyc_GHCN_569_MONOMER.
- N-acetyl-beta-D-glucosamine + 1,6-anhydro-N-acetyl-beta-muramate <-> N-acetyl-β-D-glucosamine(anhydrous)-N-acetylmuramate + H2O in the intracellular. MNXR63890_i (EC 3.2.1.52), encoded by MetaCyc_GHCN_1252_MONOMER.
- hyaluronate <-> 4-deoxy-beta-D-gluc-4-enuronosyl-(1->3)-N-acetyl-D-galactosamine in the intracellular. MNXR61981_i (EC 4.2.2.1), encoded by MetaCyc_GHCN_1205_MONOMER.
- an insertion sequence element IS30 <-> an insertion sequence IS30 with integrated transposon in the intracellular. MNXR24206_i (EC 2.7.7.-), encoded by MetaCyc_GHCN_213_MONOMER or MetaCyc_GHCN_649_MONOMER or MetaCyc_GHCN_1203_MONOMER.
- H2O + salicyl-6-hydroxy-2-cyclohexene-on-oyl <-> H(+) + salicyl alcohol + 6-hydroxy-2-cyclohexen-one-carboxylate in the intracellular. MNXR22021_i (EC 3.1.1.1), encoded by MetaCyc_GHCN_680_MONOMER or MetaCyc_GHCN_1830_MONOMER.
- H2O + benzyl-6-hydroxy-2-cyclohexene-on-oyl <-> H(+) + benzyl alcohol + 6-hydroxy-2-cyclohexen-one-carboxylate in the intracellular. MNXR22022_i (EC 3.1.1.1), encoded by MetaCyc_GHCN_680_MONOMER or MetaCyc_GHCN_1830_MONOMER.
- (S)-4,5-dihydroxypentane-2,3-dione <-> (2S,4S)-2-methyl-2,4-dihydroxydihydrofuran-3-one in the intracellular. MNXR20792_i, no gene assigned.
- H2O + (2S,4S)-2-methyl-2,4-dihydroxydihydrofuran-3-one <-> (2S,4S)-2-methyl-2,3,3,4-tetrahydroxytetrahydrofuran in the intracellular. MNXR20794_i, no gene assigned.
- H(+) + picolinate + H2O <-> 2-aminomuconic 6-semialdehyde in the intracellular. MNXR56106_i, no gene assigned.
- H2O + methyl (-)-jasmonate <-> H(+) + methanol + jasmonate in the intracellular. MNXR62209_i (EC 3.1.1.1), encoded by MetaCyc_GHCN_680_MONOMER or MetaCyc_GHCN_1830_MONOMER.
- H(+) + methanol + indole-3-acetate <-> methyl indole-3-acetate + H2O in the intracellular. MNXR21002_i (EC 3.1.1.1), encoded by MetaCyc_GHCN_680_MONOMER or MetaCyc_GHCN_1830_MONOMER.
- H(+) + methanol + salicylate <-> methyl salicylate + H2O in the intracellular. MNXR24752_i (EC 3.1.1.1), encoded by MetaCyc_GHCN_680_MONOMER or MetaCyc_GHCN_1830_MONOMER.
- H2O + methyl β-D-glucoside 6-phosphate <-> methanol + beta-D-glucose 6-phosphate(2-) in the intracellular. MNXR63976_i (EC 3.2.1.86), encoded by MetaCyc_GHCN_132_MONOMER or MetaCyc_GHCN_365_MONOMER or MetaCyc_GHCN_654_MONOMER or MetaCyc_GHCN_682_MONOMER or MetaCyc_GHCN_685_MONOMER or MetaCyc_GHCN_689_MONOMER or MetaCyc_GHCN_709_MONOMER or MetaCyc_GHCN_763_MONOMER.
- H2O + 6-phosphonato-beta-D-glucosyl-(1->4)-D-glucose(2-) <-> beta-D-glucose + beta-D-glucose 6-phosphate(2-) in the intracellular. MNXR61839_i (EC 3.2.1.86), encoded by MetaCyc_GHCN_132_MONOMER or MetaCyc_GHCN_365_MONOMER or MetaCyc_GHCN_654_MONOMER or MetaCyc_GHCN_682_MONOMER or MetaCyc_GHCN_685_MONOMER or MetaCyc_GHCN_689_MONOMER or MetaCyc_GHCN_709_MONOMER or MetaCyc_GHCN_763_MONOMER.
- H2O + alpha-lactose <-> beta-D-glucose + beta-D-galactose in the intracellular. MNXR61892_i (EC 3.2.1.108, 3.2.1.23), encoded by MetaCyc_GHCN_477_MONOMER.
- H2O + 3'-ketolactose <-> beta-D-glucose + 3-keto-beta-D-galactose in the intracellular. 3-Ketolactose galactohydrolase (EC 3.2.1.23), encoded by MetaCyc_GHCN_477_MONOMER.
- beta-D-glucose + a 1,4-β-D-glucan <-> a 1,4-β-D-glucan in the intracellular. MNXR19791_i (EC 3.2.1.74), encoded by MetaCyc_GHCN_196_MONOMER or MetaCyc_GHCN_739_MONOMER.
- H2O + (R)-4-hydroxymandelonitrile beta-D-glucoside <-> beta-D-glucose + hydrogen cyanide + 4-hydroxybenzaldehyde in the intracellular. MNXR63102_i (EC 3.2.1.21), encoded by MetaCyc_GHCN_196_MONOMER or MetaCyc_GHCN_739_MONOMER.
- H2O + cis-beta-D-glucosyl-2-hydroxycinnamate <-> beta-D-glucose + cis-2-coumarate in the intracellular. MNXR23025_i (EC 3.2.1.21), encoded by MetaCyc_GHCN_196_MONOMER or MetaCyc_GHCN_739_MONOMER.
- H2O + linustatin <-> beta-D-glucose + linamarin in the intracellular. MNXR63103_i (EC 3.2.1.21), encoded by MetaCyc_GHCN_196_MONOMER or MetaCyc_GHCN_739_MONOMER.
- 2 beta-D-glucose <-> beta-cellobiose + H2O in the intracellular. cellobiose glucohydrolase (EC 3.2.1.108, 3.2.1.21, 3.2.1.74), encoded by MetaCyc_GHCN_196_MONOMER or MetaCyc_GHCN_739_MONOMER.
- H2O + neolinustatin <-> beta-D-glucose + lotaustralin in the intracellular. MNXR63104_i (EC 3.2.1.21), encoded by MetaCyc_GHCN_196_MONOMER or MetaCyc_GHCN_739_MONOMER.
- beta-D-glucose + a non glucosylated glucose acceptor <-> beta-D-glucoside + H2O in the intracellular. MNXR49061_i (EC 3.2.1.21), encoded by MetaCyc_GHCN_196_MONOMER or MetaCyc_GHCN_739_MONOMER.
- H2O + alpha,alpha-trehalose 6-phosphate(2-) <-> beta-D-glucose + beta-D-glucose 6-phosphate(2-) in the intracellular. MNXR24841_i (EC 3.2.1.93), encoded by MetaCyc_GHCN_1842_MONOMER.
- beta-D-fructofuranose + beta-D-glucose 6-phosphate(2-) <-> sucrose 6(F)-phosphate(2-) + H2O in the intracellular. MNXR19759_i (EC 3.2.1.26), encoded by MetaCyc_GHCN_157_MONOMER.
- H2O + XXLG xyloglucan oligosaccharide <-> beta-D-galactose + XXXG xyloglucan oligosaccharide in the intracellular. MNXR22116_i (EC 3.2.1.23), encoded by MetaCyc_GHCN_477_MONOMER.
- H2O + XLXG xyloglucan oligosaccharide <-> beta-D-galactose + XXXG xyloglucan oligosaccharide in the intracellular. MNXR22117_i (EC 3.2.1.23), encoded by MetaCyc_GHCN_477_MONOMER.
- 2 H2O + XLLG xyloglucan oligosaccharide <-> 2 beta-D-galactose + XXXG xyloglucan oligosaccharide in the intracellular. MNXR22118_i (EC 3.2.1.23), encoded by MetaCyc_GHCN_477_MONOMER.
- H2O + a beta-D-galactoside <-> beta-D-galactose + a non galactosylated galactose acceptor in the intracellular. MNXR61701_i (EC 3.2.1.23), encoded by MetaCyc_GHCN_477_MONOMER.
- beta-D-galactose <-> alpha-D-galactose in the intracellular. MNXR8754_i (EC 5.1.3.3, 5.1.3.-), encoded by MetaCyc_GHCN_282_MONOMER.
- H(+) + alpha-D-galactose 1-phosphate(2-) + ADP <-> ATP + alpha-D-galactose in the intracellular. MNXR20373_i (EC 2.7.1.6), encoded by MetaCyc_GHCN_1554_MONOMER.
- H(+) + 3-isopropenyl-6-oxoheptanoate <-> 7-hydroxy-4-isopropenyl-7-methyloxepan-2-one in the intracellular. MNXR24096_i (EC 1.14.13.105), no gene assigned.
- 2-acylglycerol <-> a monoacylglycerol in the intracellular. MNXR63184_i, no gene assigned.
- H2O + Asn-tRNA(Asn) <-> 2 H(+) + L-asparagine zwitterion + tRNA(Asn) in the intracellular. MNXR62606_i (EC 3.1.1.29), encoded by MetaCyc_GHCN_6_MONOMER.
- H2O + N-substituted aminoacyl-tRNA <-> an N-substituted amino acid + polynucleotide in the intracellular. MNXR61873_i (EC 3.1.1.29), encoded by MetaCyc_GHCN_6_MONOMER.
- polynucleotide <-> tRNA containing 5,6-dihydrouridine in the intracellular. MNXR63853_i, encoded by MetaCyc_GHCN_1071_MONOMER or MetaCyc_GHCN_1636_MONOMER.
- 2,3-diketogulonate <-> 2-carboxy-L-xylonolactone in the intracellular. MNXR22398_i, no gene assigned.
- H2O + 2-carboxy-L-xylonolactone <-> H(+) + 2-carboxy-L-threo-pentonate in the intracellular. MNXR22399_i, no gene assigned.
- a tRNA pseudouridine32 <-> a tRNA uridine32 in the intracellular. MNXR9193_i (EC 5.4.99.28), encoded by MetaCyc_GHCN_1817_MONOMER.
- a 23S rRNA pseudouridine2457 <-> a 23S rRNA uridine2457 in the intracellular. MNXR9197_i (EC 5.4.99.20), encoded by MetaCyc_GHCN_1817_MONOMER.
- H(+) + D-hexose 6-phosphate + ADP <-> D-hexose + ATP in the intracellular. ATP:D-hexose 6-phosphotransferase (EC 2.7.1.1), encoded by MetaCyc_GHCN_1171_MONOMER.
- a pseudouridine2605 in 23S rRNA <-> a 23S rRNA uridine2605 in the intracellular. MNXR9199_i (EC 5.4.99.22), encoded by MetaCyc_GHCN_1409_MONOMER or MetaCyc_GHCN_1817_MONOMER.
- a 23S rRNA pseudouridine955/2504/2580 <-> a 23S rRNA uridine955/2504/2580 in the intracellular. MNXR21745_i (EC 5.4.99.24), encoded by MetaCyc_GHCN_1817_MONOMER.
- a 23S rRNA pseudouridine2604 <-> a uridine2604 in 23S rRNA in the intracellular. MNXR9198_i (EC 5.4.99.21), encoded by MetaCyc_GHCN_1817_MONOMER.
- cyclic- 3,4-O-oxalyl-L-threonate <-> cyclic-2,3-O-oxalyl-L-threonate in the intracellular. MNXR22400_i, no gene assigned.
- a 23S rRNA pseudouridine1911/1915/1917 <-> a 23S rRNA uridine1911/1915/1917 in the intracellular. MNXR21744_i (EC 5.4.99.23), encoded by MetaCyc_GHCN_1817_MONOMER.
- alpha-lactose <-> beta-(1->6)-galactobiose in the intracellular. MNXR63914_i (EC 3.2.1.-), encoded by MetaCyc_GHCN_477_MONOMER.
- H(+) + ADP + D-tagatofuranose 6-phosphate(2-) <-> ATP + keto-D-tagatose in the intracellular. MNXR38077_i (EC 2.7.1.101), encoded by MetaCyc_GHCN_280_MONOMER or MetaCyc_GHCN_474_MONOMER.
- (Z)-but-2-ene-1,2,3-tricarboxylate <-> trans-2-methylaconitate in the intracellular. MNXR23552_i, no gene assigned.
- CMP + H2O <-> cytidine + phosphate in the intracellular. RXN-14026, encoded by MetaCyc_GHCN_1915_MONOMER.
- (6R)-5,10-methenyltetrahydrofolate + ADP + phosphate <-> (6S)-5-formyltetrahydrofolate(2-) + ATP in the intracellular. MNXR2316_i (EC 6.3.3.2), encoded by MetaCyc_GHCN_1778_MONOMER.
- ADP + single-stranded DNA + phosphate <-> a supercoiled duplex DNA + ATP in the intracellular. MNXR63871_i, encoded by MetaCyc_GHCN_201_MONOMER or MetaCyc_GHCN_309_MONOMER or MetaCyc_GHCN_462_MONOMER or MetaCyc_GHCN_853_MONOMER or MetaCyc_GHCN_899_MONOMER or MetaCyc_GHCN_1429_MONOMER or MetaCyc_GHCN_1907_MONOMER.
- an AP(apurinic or apyrimidinic) site created by glycosylic bond cleavage <-> a damaged DNA (purine or pyrimidine) in the intracellular. MNXR24139_i (EC 3.2.2.23), encoded by MetaCyc_GHCN_354_MONOMER.
- H(+) + H2O + N-methylmyosmine <-> H(+) + pseudooxynicotine in the intracellular. MNXR62778_i, no gene assigned.
- starch + H2O <-> a large-branched glucan in the intracellular. MNXR22478_i (EC 3.2.1.1), encoded by MetaCyc_GHCN_375_MONOMER or MetaCyc_GHCN_1037_MONOMER.
- ethanol + phosphate <-> ethyl phosphate(2-) + H2O in the intracellular. MNXR23435_i (EC 3.1.3.1), encoded by MetaCyc_GHCN_1616_MONOMER.
- 3-trans,5-cis-tetradecadienoyl-CoA <-> 2-trans,5-cis-tetradecadienoyl-CoA in the intracellular. MNXR63919_i, no gene assigned.
- H2O + 2-trans,5-cis-tetradecadienoyl-CoA <-> 3-hydroxy-5-cis-tetradecenoyl-CoA in the intracellular. MNXR24269_i, encoded by MetaCyc_GHCN_234_MONOMER.
- AMP + RNase II substrate with no poly-A tail <-> RNase II poly-A substrate mRNA in the intracellular. MNXR24324_i (EC 3.1.13.1), encoded by MetaCyc_GHCN_1021_MONOMER.
- H2O + 3-trans,5-cis-tetradecadienoyl-CoA <-> H(+) + CoA + 3-trans,5-cis-tetradecadienoate in the intracellular. MNXR63918_i (EC 3.1.2.-), encoded by MetaCyc_GHCN_1609_MONOMER.
- H(+) + guanosine 3',5'-bis(diphosphate) + AMP <-> ATP + GDP(2-) in the intracellular. MNXR55552_i (EC 2.7.6.5), encoded by MetaCyc_GHCN_1562_MONOMER or MetaCyc_GHCN_1599_MONOMER.
- H2O + dGDP + an oxidized NrdH glutaredoxin-like protein <-> GDP(2-) + a reduced NrdH glutaredoxin-like protein in the intracellular. MNXR63988_i (EC 1.17.4.-), no gene assigned.
- H2O + dADP + an oxidized NrdH glutaredoxin-like protein <-> ADP + a reduced NrdH glutaredoxin-like protein in the intracellular. MNXR63987_i (EC 1.17.4.-), no gene assigned.
- CDP + an oxidized NrdH glutaredoxin-like protein <-> H2O + dCDP + a reduced NrdH glutaredoxin-like protein in the intracellular. MNXR62119_i (EC 1.17.4.-), no gene assigned.
- UDP + a reduced NrdH glutaredoxin-like protein <-> H2O + dUDP + an oxidized NrdH glutaredoxin-like protein in the intracellular. MNXR63986_i (EC 1.17.4.-), no gene assigned.
- a 3'-terminal unsaturated sugar + a 5'-phosphopolynucleotide <-> a DNA containing abasic site in the intracellular. MNXR20028_i (EC 4.2.99.18), encoded by MetaCyc_GHCN_1016_MONOMER.
- H2O + an (S)-2-haloacid <-> (R)-2-hydroxyacid + halide in the intracellular. MNXR61477_i (EC 3.8.1.10, 3.8.1.2), encoded by MetaCyc_GHCN_204_MONOMER or MetaCyc_GHCN_283_MONOMER or MetaCyc_GHCN_396_MONOMER or MetaCyc_GHCN_448_MONOMER or MetaCyc_GHCN_455_MONOMER or MetaCyc_GHCN_495_MONOMER or MetaCyc_GHCN_498_MONOMER or MetaCyc_GHCN_684_MONOMER or MetaCyc_GHCN_704_MONOMER or MetaCyc_GHCN_959_MONOMER or MetaCyc_GHCN_979_MONOMER or MetaCyc_GHCN_1108_MONOMER or MetaCyc_GHCN_1491_MONOMER or MetaCyc_GHCN_1587_MONOMER.
- a purine 2'-deoxyribonucleoside: + phosphate <-> purine nucleobase + 2-deoxy-alpha-D-ribose 1-phosphate(2-) in the intracellular. RXN-14029, encoded by MetaCyc_GHCN_947_MONOMER or MetaCyc_GHCN_948_MONOMER.
- purine ribonucleoside + arsenate(2-) <-> ribose-1-arsenate + purine nucleobase in the intracellular. MNXR37677_i (EC 2.4.2.1), encoded by MetaCyc_GHCN_947_MONOMER or MetaCyc_GHCN_948_MONOMER.
- purine ribonucleoside + phosphate <-> alpha-D-ribose 1-phosphate(2-) + purine nucleobase in the intracellular. MNXR37237_i (EC 2.4.2.1), encoded by MetaCyc_GHCN_947_MONOMER or MetaCyc_GHCN_948_MONOMER.
- a cis-Δ3-decenoyl-[acp] <-> a trans-Δ2-decenoyl-[acp] in the intracellular. MNXR20037_i (EC 5.3.3.14), no gene assigned.
- H2O + a protein-L-tyrosine phosphate <-> a [protein]-L-tyrosine + phosphate in the intracellular. MNXR20666_i (EC 3.1.3.48), encoded by MetaCyc_GHCN_56_MONOMER or MetaCyc_GHCN_943_MONOMER.
- ATP + double-stranded DNA <-> a negatively supercoiled DNA + ADP + phosphate in the intracellular. MNXR61838_i (EC 5.99.1.3), encoded by MetaCyc_GHCN_496_MONOMER or MetaCyc_GHCN_727_MONOMER or MetaCyc_GHCN_917_MONOMER or MetaCyc_GHCN_918_MONOMER.
- a negatively supercoiled DNA <-> a relaxed DNA in the intracellular. MNXR20040_i (EC 5.99.1.2), encoded by MetaCyc_GHCN_792_MONOMER or MetaCyc_GHCN_917_MONOMER or MetaCyc_GHCN_918_MONOMER.
- H(+) + N-acetyl-D-glucosamine 6-phosphate + ADP <-> N-acetyl-beta-D-glucosamine + ATP in the intracellular. MNXR20567_i (EC 2.7.1.59), no gene assigned.
- a tRNA pseudouridine38-40 <-> a tRNA uridine38-40 in the intracellular. MNXR48354_i (EC 5.4.99.12), encoded by MetaCyc_GHCN_839_MONOMER or MetaCyc_GHCN_1497_MONOMER.
- single-stranded DNA <-> a short RNA Segment in the intracellular. MNXR63873_i (EC 2.7.7.-), encoded by MetaCyc_GHCN_553_MONOMER or MetaCyc_GHCN_899_MONOMER.
- an epoxyqueuosine34 in tRNA <-> queuosine at position 34 of a tRNA in the intracellular. MNXR49556_i, no gene assigned.
- H2O + 1D-myo-inositol 6-phosphate(2-) <-> myo-inositol + phosphate in the intracellular. MNXR58022_i (EC 3.1.3.25), encoded by MetaCyc_GHCN_836_MONOMER.
- myo-inositol + phosphate <-> 1D-myo-inositol (5)-monophosphate + H2O in the intracellular. MNXR62244_i (EC 3.1.3.25), encoded by MetaCyc_GHCN_836_MONOMER.
- H2O + myo-inositol monophosphate <-> myo-inositol + phosphate in the intracellular. MNXR37344_i (EC 3.1.3.25), encoded by MetaCyc_GHCN_836_MONOMER.
- H2O + 1D-myo-inositol (2) monophosphate <-> myo-inositol + phosphate in the intracellular. MNXR63326_i, no gene assigned.
- (S)-4,5-dihydroxypentane-2,3-dione <-> (2R,4S)-2-methyl-2,4-dihydroxydihydrofuran-3-one in the intracellular. MNXR62124_i, no gene assigned.
- H2O + (2R,4S)-2-methyl-2,4-dihydroxydihydrofuran-3-one <-> (2R,4S)-2-methyltetrahydrofuran-2,3,3,4-tetrol in the intracellular. MNXR62125_i, no gene assigned.
- glycolaldehyde + 2-amino-6-(hydroxymethyl)-7,8-dihydropteridin-4-ol <-> 7,8-dihydromonapterin in the intracellular. MNXR62226_i (EC 4.1.2.25), encoded by MetaCyc_GHCN_665_MONOMER.
- peptidylproline (ω = 180) <-> peptidylproline (ω = 0) in the intracellular. MNXR49336_i (EC 5.2.1.8), encoded by MetaCyc_GHCN_332_MONOMER or MetaCyc_GHCN_1283_MONOMER.
- 3-methyladenine + a DNA containing a purinic site <-> a DNA with alkylated adenine + H2O in the intracellular. MNXR24216_i (EC 3.2.2.20), encoded by MetaCyc_GHCN_1860_MONOMER.
- beta-lactam + H2O <-> a substituted β-amino acid in the intracellular. beta-Lactamhydrolase (EC 3.5.2.6), encoded by MetaCyc_GHCN_166_MONOMER.
- a DNA segment <-> a DNA segment in reverse orientation in the intracellular. MNXR24194_i (EC 5.99.1.-), encoded by MetaCyc_GHCN_1858_MONOMER.
- H2O + a glycopeptide-D-mannosyl-N4-(N-acetyl-D-glucosaminyl)2-asparagine <-> a glycopeptide-D-mannosyl-N4-N-acetyl-D-glucosamine + N-acetyl-D-glucosamine-asparagine in the intracellular. MNXR61732_i (EC 3.2.1.96), encoded by MetaCyc_GHCN_617_MONOMER or MetaCyc_GHCN_618_MONOMER or MetaCyc_GHCN_619_MONOMER.
- DNA combined with exogenous DNA to form a recombinational junction <-> resolution of recombinational junction formation of two intact strands in the intracellular. MNXR19655_i (EC 3.1.22.4), encoded by MetaCyc_GHCN_1855_MONOMER.
- H2O + 2-O-(6-phospho-alpha-D-mannosyl)-D-glycerate <-> D-glycerate + D-mannopyranose 6-phosphate(2-) in the intracellular. 2-O-(6-phospho-alpha-D-mannosyl)-D-glycerate 6-phosphomannohydrolase (EC 3.2.1.170), encoded by MetaCyc_GHCN_1257_MONOMER.
- cellodextrin <-> cellulose + H2O in the intracellular. MNXR49662_i (EC 3.2.1.4), encoded by MetaCyc_GHCN_438_MONOMER or MetaCyc_GHCN_1256_MONOMER.
- H2O + hyaluronate <-> hyaluronate β1,4 oligosaccharide in the intracellular. MNXR36895_i (EC 3.2.1.36), encoded by MetaCyc_GHCN_1253_MONOMER.
- H2O + dermatan sulfate <-> dermatan sulfate disaccharide in the intracellular. MNXR37433_i (EC 3.2.1.35), encoded by MetaCyc_GHCN_1253_MONOMER.
- H2O + 7H-purine <-> 2 H(+) + 8-hydroxypurine in the intracellular. MNXR23438_i, no gene assigned.
- H2O + 8-hydroxypurine <-> 6,8-dihydroxypurine in the intracellular. MNXR23439_i, no gene assigned.
- H2O + hypoxanthine <-> 6,8-dihydroxypurine in the intracellular. MNXR23436_i, no gene assigned.
- H2O + 6,8-dihydroxypurine <-> 4 H(+) + urate in the intracellular. MNXR63612_i, no gene assigned.
- H2O + chondroitin sulfate <-> chondroitin sulfate disaccharide in the intracellular. MNXR37434_i (EC 3.2.1.35), encoded by MetaCyc_GHCN_1253_MONOMER.
- H2O + hyaluronate <-> hyaluronate in the intracellular. MNXR36894_i (EC 3.2.1.35), encoded by MetaCyc_GHCN_1253_MONOMER.
- H2O + an N-acetyl-D-galactosalaminyl-[glycoprotein] <-> Polysaccharide + N-acetyl-beta-D-galactosamine in the intracellular. MNXR62415_i (EC 3.2.1.52), encoded by MetaCyc_GHCN_1252_MONOMER.
- H(+) + phenol + sulfate <-> aryl sulfate + H2O in the intracellular. aryl-sulfate sulfohydrolase (EC 3.1.6.1), encoded by MetaCyc_GHCN_578_MONOMER.
- an N-acetyl-β-D-hexosaminide + H2O <-> an N-acetyl-β-D-hexosamine + A in the intracellular. MNXR61712_i (EC 3.2.1.52), encoded by MetaCyc_GHCN_1252_MONOMER.
- A + alpha-D-mannose <-> H2O + alpha-D-mannoside in the intracellular. MNXR61702_i (EC 3.2.1.24), encoded by MetaCyc_GHCN_1257_MONOMER.
- H2O + beta-D-GlcpNAc-(1->4)-beta-D-GlcpNAc-(1->4)-beta-D-GlcpNAc <-> N-acetyl-D-glucosamine + N,N'-diacetylchitobiose in the intracellular. MNXR62645_i (EC 3.2.1.52), encoded by MetaCyc_GHCN_1252_MONOMER.
- glycine + L-tyrosine zwitterion + L-aspartate(1-) + L-lysinium(1+) + L-threonine zwitterion + L-isoleucine zwitterion + L-leucine zwitterion + L-valine zwitterion + L-argininium(1+) + L-asparagine zwitterion + glutamate(1-) + L-glutamine zwitterion + L-proline + L-histidine zwitterion + L-alanine zwitterion + L-serine + L-cysteine zwitterion + L-methionine zwitterion + L-phenylalanine + L-tryptophan zwitterion + AMP + GMP(3-) + CMP + UMP(2-) + dAMP + dGMP(2-) + dCMP(2-) + dTMP + glycogen + ATP -> ADP + phosphate + biomass in the biomass. BIOMASS_REACTION, no gene assigned.
- a glucosylated glycogenin + UDP <-> a glucosylated glycogenin + UDP-D-glucose(2-) in the intracellular. MNXR63367_i (EC 2.4.1.11), encoded by MetaCyc_GHCN_526_MONOMER.
- polypeptide <-> 2 polypeptide in the intracellular. MNXR19827_i (EC 3.4.11.-, 3.4.11.2, 3.4.21.-), encoded by MetaCyc_GHCN_1936_MONOMER.
- ATP + an N10-formyl-tetrahydrofolate + L-glutamate <-> ADP + an N10-formyl-tetrahydrofolate + phosphate in the intracellular. MNXR37110_i (EC 6.3.2.17), no gene assigned.
- ATP + long chain polyphosphate <-> long chain polyphosphate + ADP in the intracellular. MNXR20651_i (EC 2.7.4.1), encoded by MetaCyc_GHCN_1538_MONOMER.
- a 5,10-methylene-tetrahydrofolate + ATP + L-glutamate <-> a 5,10-methylene-tetrahydrofolate + ADP + phosphate in the intracellular. MNXR37935_i (EC 6.3.2.17), no gene assigned.
- H2O + a phosphoprotein <-> protein polypeptide chain + phosphate in the intracellular. Phosphoprotein phosphohydrolase (EC 3.1.3.16), encoded by MetaCyc_GHCN_1289_MONOMER.
- ATP + protein polypeptide chain <-> a phosphoprotein + ADP in the intracellular. ATP:protein phosphotransferase (EC 2.7.1.13, 2.7.11.1, 2.7.11.10, 2.7.11.11, 2.7.11.12, 2.7.11.13, 2.7.11.17, 2.7.11.21, 2.7.11.22, 2.7.11.24, 2.7.11.25, 2.7.11.30, 2.7.11.8, 2.7.11.9, 2.7.12.1, 2.7.12.2), encoded by MetaCyc_GHCN_413_MONOMER or MetaCyc_GHCN_1288_MONOMER.
- H2O + beta-D-fructofuranoside <-> beta-D-fructofuranose + beta-D-fructofuranoside in the intracellular. MNXR63848_i (EC 3.2.1.26), encoded by MetaCyc_GHCN_157_MONOMER.